# Biosynthesis of nucleotide sugars - Curtobacterium sp. BH-2-1-1
KEGG pathway cub01250
Organism: Curtobacterium sp. BH-2-1-1 (Prokaryotes > Bacteria > Actinomycetota > Curtobacterium)
Genes are placed on KEGG's reference pathway by orthology. The organism may not use every step.
Class: Pathway map

UDP-MurNAc biosynthesis, Fru-6P => UDP-MurNAc (module M00995, complete in this genome)
Step 1: D-Fructose 6-phosphate => D-Glucosamine 6-phosphate. L-Glutamine + D-Fructose 6-phosphate <=> L-Glutamate + D-Glucosamine 6-phosphate (R00768, EC 2.6.1.16). Catalysed by glutamine---fructose-6-phosphate transaminase (isomerizing): BJK06_01165, BJK06_09600.
Step 2: D-Glucosamine 6-phosphate => alpha-D-Glucosamine 1-phosphate. alpha-D-Glucosamine 1-phosphate <=> D-Glucosamine 6-phosphate (R02060, EC 5.4.2.10). Catalysed by phosphoglucosamine mutase: BJK06_09585.
Step 3: alpha-D-Glucosamine 1-phosphate => N-Acetyl-alpha-D-glucosamine 1-phosphate. Acetyl-CoA + alpha-D-Glucosamine 1-phosphate <=> CoA + N-Acetyl-alpha-D-glucosamine 1-phosphate (R05332, EC 2.3.1.157). Catalysed by bifunctional UDP-N-acetylglucosamine pyrophosphorylase / glucosamine-1-phosphate N-acetyltransferase: BJK06_03985.
Step 4: N-Acetyl-alpha-D-glucosamine 1-phosphate => UDP-N-acetyl-alpha-D-glucosamine. UTP + N-Acetyl-alpha-D-glucosamine 1-phosphate <=> Diphosphate + UDP-N-acetyl-alpha-D-glucosamine (R00416, EC 2.7.7.23). Catalysed by bifunctional UDP-N-acetylglucosamine pyrophosphorylase / glucosamine-1-phosphate N-acetyltransferase: BJK06_03985.
Step 5: UDP-N-acetyl-alpha-D-glucosamine => UDP-N-acetyl-3-(1-carboxyvinyl)-D-glucosamine. Phosphoenolpyruvate + UDP-N-acetyl-alpha-D-glucosamine <=> UDP-N-acetyl-3-(1-carboxyvinyl)-D-glucosamine + Orthophosphate (R00660, EC 2.5.1.7). Catalysed by UDP-N-acetylglucosamine 1-carboxyvinyltransferase: BJK06_01525, BJK06_17100.
Step 6: UDP-N-acetyl-3-(1-carboxyvinyl)-D-glucosamine => UDP-N-acetylmuramate. UDP-N-acetylmuramate + NAD+ <=> UDP-N-acetyl-3-(1-carboxyvinyl)-D-glucosamine + NADH + H+ (R03191, EC 1.3.1.98). Catalysed by UDP-N-acetylmuramate dehydrogenase: BJK06_13825. Alternatively: UDP-N-acetylmuramate + NADP+ <=> UDP-N-acetyl-3-(1-carboxyvinyl)-D-glucosamine + NADPH + H+ (R03192, EC 1.3.1.98). Catalysed by UDP-N-acetylmuramate dehydrogenase: BJK06_13825.

UDP-Glc biosynthesis, Glc => UDP-Glc (module M00549, complete in this genome)
Step 1: alpha-D-Glucose => alpha-D-Glucose 6-phosphate. ATP + alpha-D-Glucose <=> ADP + alpha-D-Glucose 6-phosphate (R01786, EC 2.7.1.2). Catalysed by glucokinase: BJK06_17605; glucokinase: BJK06_06945, BJK06_08820, BJK06_15495. Alternatively: Polyphosphate + alpha-D-Glucose <=> Polyphosphate + alpha-D-Glucose 6-phosphate (R02189, EC 2.7.1.63). Catalysed by polyphosphate glucokinase: BJK06_16415.
Step 2: alpha-D-Glucose 6-phosphate => D-Glucose 1-phosphate. D-Glucose 1-phosphate <=> alpha-D-Glucose 6-phosphate (R00959, EC 5.4.2.2). Catalysed by phosphoglucomutase: BJK06_04990.
Step 3: D-Glucose 1-phosphate => UDP-glucose. UTP + D-Glucose 1-phosphate <=> Diphosphate + UDP-glucose (R00289, EC 2.7.7.9). Catalysed by UTP--glucose-1-phosphate uridylyltransferase: BJK06_10630.

dTDP-L-Rha biosynthesis, Glc-1P => dTDP-L-Rha (module M00793, complete in this genome)
Step 1: D-Glucose 1-phosphate => dTDP-glucose. dTTP + D-Glucose 1-phosphate <=> Diphosphate + dTDP-glucose (R02328, EC 2.7.7.24). Catalysed by glucose-1-phosphate thymidylyltransferase: BJK06_14525.
Step 2: dTDP-glucose => dTDP-4-oxo-6-deoxy-D-glucose. dTDP-glucose <=> dTDP-4-oxo-6-deoxy-D-glucose + H2O (R06513, EC 4.2.1.46). Catalysed by dTDP-glucose 4,6-dehydratase: BJK06_14505.
Step 3: dTDP-4-oxo-6-deoxy-D-glucose <=> dTDP-4-dehydro-beta-L-rhamnose (R06514, EC 5.1.3.13). Catalysed by dTDP-4-dehydrorhamnose 3,5-epimerase: BJK06_14520.
Step 4: dTDP-4-dehydro-beta-L-rhamnose => dTDP-L-rhamnose. dTDP-L-rhamnose + NADP+ <=> dTDP-4-dehydro-beta-L-rhamnose + NADPH + H+ (R02777, EC 1.1.1.133). Catalysed by dTDP-4-dehydrorhamnose reductase: BJK06_14500.

GDP-Man biosynthesis, Fru-6P => GDP-Man (module M01000, complete in this genome)
Step 1: D-Fructose 6-phosphate <=> D-Mannose 6-phosphate. D-Mannose 6-phosphate <=> D-Fructose 6-phosphate (R00772, EC 5.3.1.8). Catalysed by mannose-6-phosphate isomerase: BJK06_14605.
Step 2: D-Mannose 6-phosphate <=> D-Mannose 1-phosphate (R01818, EC 5.4.2.8). Catalysed by phosphomannomutase: BJK06_14375.
Step 3: D-Mannose 1-phosphate => GDP-mannose. GTP + D-Mannose 1-phosphate <=> Diphosphate + GDP-mannose (R00885, EC 2.7.7.13). Catalysed by mannose-1-phosphate guanylyltransferase: BJK06_14320.

UDP-Gal biosynthesis, Gal => UDP-Gal (module M00554, complete in this genome)
Step 1: alpha-D-Galactose => alpha-D-Galactose 1-phosphate. ATP + alpha-D-Galactose <=> ADP + alpha-D-Galactose 1-phosphate (R01092, EC 2.7.1.6). Catalysed by galactokinase: BJK06_10090.
Step 2: alpha-D-Galactose 1-phosphate => UDP-alpha-D-galactose. UDP-glucose + alpha-D-Galactose 1-phosphate <=> D-Glucose 1-phosphate + UDP-alpha-D-galactose (R00955, EC 2.7.7.12). Catalysed by UDPglucose--hexose-1-phosphate uridylyltransferase: BJK06_10095.

ADP-LDmanHep biosynthesis, sedoheptulose-7P => ADP-LDmanHep (module M00064, partly present)
Step 1: Sedoheptulose 7-phosphate <=> D-glycero-beta-D-manno-Heptose 7-phosphate (R05645, EC 5.3.1.28). Catalysed by D-sedoheptulose 7-phosphate isomerase: BJK06_17420.
Step 2: D-glycero-beta-D-manno-Heptose 7-phosphate => D-glycero-beta-D-manno-Heptose 1,7-bisphosphate. ATP + D-glycero-beta-D-manno-Heptose 7-phosphate <=> ADP + D-glycero-beta-D-manno-Heptose 1,7-bisphosphate (R05646, EC 2.7.1.167). Catalysed by D-beta-D-heptose 7-phosphate kinase / D-beta-D-heptose 1-phosphate adenosyltransferase: BJK06_17395, BJK06_17415.
Step 3: D-glycero-beta-D-manno-Heptose 1,7-bisphosphate => D-glycero-beta-D-manno-Heptose 1-phosphate. D-glycero-beta-D-manno-Heptose 1,7-bisphosphate + H2O <=> D-glycero-beta-D-manno-Heptose 1-phosphate + Orthophosphate (R05647, EC 3.1.3.82). Catalysed by D-glycero-D-manno-heptose 1,7-bisphosphate phosphatase: BJK06_17440.
Step 4: D-glycero-beta-D-manno-Heptose 1-phosphate => ADP-D-glycero-beta-D-manno-heptose. ATP + D-glycero-beta-D-manno-Heptose 1-phosphate <=> Diphosphate + ADP-D-glycero-beta-D-manno-heptose (R05644, EC 2.7.7.70). Catalysed by D-beta-D-heptose 7-phosphate kinase / D-beta-D-heptose 1-phosphate adenosyltransferase: BJK06_17395, BJK06_17415.
Step 5: ADP-D-glycero-beta-D-manno-heptose => ADP-L-glycero-beta-D-manno-heptose. Reaction R05176. No gene is listed for this step.

GDP-DDmanHep biosynthesis, sedoheptulose-7P => GDP-DDmanHep (module M01028, partly present)
Step 1: Sedoheptulose 7-phosphate <=> D-glycero-alpha-D-manno-Heptose 7-phosphate (R09769, EC 5.3.1.28). Catalysed by D-sedoheptulose 7-phosphate isomerase: BJK06_17420.
Step 2: D-glycero-alpha-D-manno-Heptose 7-phosphate => D-glycero-alpha-D-manno-Heptose 1,7-bisphosphate. Reaction R09770. No gene is listed for this step.
Step 3: D-glycero-alpha-D-manno-Heptose 1,7-bisphosphate => D-glycero-alpha-D-manno-Heptose 1-phosphate. D-glycero-alpha-D-manno-Heptose 1,7-bisphosphate + H2O <=> D-glycero-alpha-D-manno-Heptose 1-phosphate + Orthophosphate (R09771, EC 3.1.3.83). Catalysed by D-glycero-D-manno-heptose 1,7-bisphosphate phosphatase: BJK06_17440.
Step 4: D-glycero-alpha-D-manno-Heptose 1-phosphate => GDP-D-glycero-alpha-D-manno-heptose. Reaction R09772. No gene is listed for this step.

Further reactions
N-Acetyl-D-mannosamine 6-phosphate => N-Acetylneuraminate 9-phosphate. N-Acetylneuraminate 9-phosphate + Orthophosphate <=> N-Acetyl-D-mannosamine 6-phosphate + Phosphoenolpyruvate + H2O (R04435, EC 2.5.1.56). Catalysed by N-acetylneuraminate synthase: BJK06_02800.
N-Acetyl-D-mannosamine => N-Acetylneuraminate. N-Acetylneuraminate + Orthophosphate <=> N-Acetyl-D-mannosamine + Phosphoenolpyruvate + H2O (R01804, EC 2.5.1.56). Catalysed by N-acetylneuraminate synthase: BJK06_02800.
UDP-glucose => UDP-glucuronate. UDP-glucose + H2O + 2 NAD+ <=> UDP-glucuronate + 2 NADH + 2 H+ (R00286, EC 1.1.1.22). Catalysed by UDPglucose 6-dehydrogenase: BJK06_14435, BJK06_16450.
UDP-glucose <=> UDP-alpha-D-galactose (R00291, EC 5.1.3.2). Catalysed by UDP-glucose 4-epimerase: BJK06_06610, BJK06_14495, BJK06_14610.
D-Glucose 1-phosphate => ADP-glucose. ATP + D-Glucose 1-phosphate <=> Diphosphate + ADP-glucose (R00948, EC 2.7.7.27). Catalysed by glucose-1-phosphate adenylyltransferase: BJK06_17990.
dTDP-6-deoxy-beta-L-talose <=> dTDP-L-rhamnose (R10279, EC 5.1.3.25). Catalysed by dTDP-L-rhamnose 4-epimerase: BJK06_04965.
alpha-D-Glucose 6-phosphate <=> D-Fructose 6-phosphate (R13199, EC 5.3.1.9). Catalysed by glucose-6-phosphate isomerase: BJK06_00025, BJK06_11735.
D-Fructose => D-Fructose 6-phosphate. ATP + D-Fructose <=> ADP + D-Fructose 6-phosphate (R00760, EC 2.7.1.4). Catalysed by fructokinase: BJK06_11335.

Modules complete in this genome
UDP-Glc biosynthesis, Glc => UDP-Glc (M00549)
UDP-Gal biosynthesis, Gal => UDP-Gal (M00554)
dTDP-L-Rha biosynthesis, Glc-1P => dTDP-L-Rha (M00793)
UDP-GlcNAc biosynthesis, prokaryotes, Fru-6P => UDP-GlcNAc (M00909)
UDP-MurNAc biosynthesis, Fru-6P => UDP-MurNAc (M00995)
GDP-Man biosynthesis, Fru-6P => GDP-Man (M01000)
